A KEGG organism pathway
Organism: Mycobacterium avium subsp. paratuberculosis E1 (Prokaryotes > Bacteria > Actinomycetota > Mycobacterium) (part 1 of 3)
Projected from a reference pathway through KEGG orthologs, so not all of it need apply to this organism.

Reaction sequence 1:
1. Pyruvate <=> (S)-2-Acetolactate. (S)-2-Acetolactate + CO2 <=> 2 Pyruvate (R00226, EC 2.2.1.6). Catalysed by acetolactate synthase I/II/III large subunit: RC58_00460, RC58_01245, RC58_03725, RC58_03935, RC58_09770, RC58_21525; acetolactate synthase I/III small subunit: RC58_03730.
2. (S)-2-Acetolactate <=> 3-Hydroxy-3-methyl-2-oxobutanoic acid (R05071, EC 1.1.1.86). Catalysed by ketol-acid reductoisomerase: RC58_03735.
3. 3-Hydroxy-3-methyl-2-oxobutanoic acid <=> (R)-2,3-Dihydroxy-3-methylbutanoate. (R)-2,3-Dihydroxy-3-methylbutanoate + NADP+ <=> 3-Hydroxy-3-methyl-2-oxobutanoic acid + NADPH + H+ (R04440, EC 1.1.1.86). Catalysed by ketol-acid reductoisomerase: RC58_03735.
* Alternative to steps 2-3: (S)-2-Acetolactate => (R)-2,3-Dihydroxy-3-methylbutanoate. (R)-2,3-Dihydroxy-3-methylbutanoate + NADP+ <=> (S)-2-Acetolactate + NADPH + H+ (R04439, EC 1.1.1.86). Catalysed by ketol-acid reductoisomerase: RC58_03735.
4. (R)-2,3-Dihydroxy-3-methylbutanoate <=> 3-Methyl-2-oxobutanoic acid. (R)-2,3-Dihydroxy-3-methylbutanoate <=> 3-Methyl-2-oxobutanoic acid + H2O (R04441, EC 4.2.1.9). Catalysed by dihydroxy-acid dehydratase: RC58_00670.
5. 3-Methyl-2-oxobutanoic acid <=> L-Valine. L-Valine + 2-Oxoglutarate <=> 3-Methyl-2-oxobutanoic acid + L-Glutamate (R01214, EC 2.6.1.42). Catalysed by branched-chain amino acid aminotransferase: RC58_09380.
6. New starting compound: 2-Oxobutanoate <=> (S)-2-Aceto-2-hydroxybutanoate. Pyruvate + 2-Oxobutanoate <=> (S)-2-Aceto-2-hydroxybutanoate + CO2 (R08648, EC 2.2.1.6). Catalysed by acetolactate synthase I/II/III large subunit: RC58_00460, RC58_01245, RC58_03725, RC58_03935, RC58_09770, RC58_21525; acetolactate synthase I/III small subunit: RC58_03730.
7. (S)-2-Aceto-2-hydroxybutanoate <=> (R)-3-Hydroxy-3-methyl-2-oxopentanoate (R05069, EC 1.1.1.86). Catalysed by ketol-acid reductoisomerase: RC58_03735.
8. (R)-3-Hydroxy-3-methyl-2-oxopentanoate <=> (R)-2,3-Dihydroxy-3-methylpentanoate. (R)-2,3-Dihydroxy-3-methylpentanoate + NADP+ <=> (R)-3-Hydroxy-3-methyl-2-oxopentanoate + NADPH + H+ (R05068, EC 1.1.1.86). Catalysed by ketol-acid reductoisomerase: RC58_03735.
9. (R)-2,3-Dihydroxy-3-methylpentanoate <=> (S)-3-Methyl-2-oxopentanoic acid. (R)-2,3-Dihydroxy-3-methylpentanoate <=> (S)-3-Methyl-2-oxopentanoic acid + H2O (R05070, EC 4.2.1.9). Catalysed by dihydroxy-acid dehydratase: RC58_00670.
10. (S)-3-Methyl-2-oxopentanoic acid <=> L-Isoleucine. L-Isoleucine + 2-Oxoglutarate <=> (S)-3-Methyl-2-oxopentanoic acid + L-Glutamate (R02199, EC 2.6.1.42). Catalysed by branched-chain amino acid aminotransferase: RC58_09380.

Reaction sequence 2:
1. 5-Phospho-alpha-D-ribose 1-diphosphate <=> 1-(5-Phospho-D-ribosyl)-ATP. 1-(5-Phospho-D-ribosyl)-ATP + Diphosphate <=> ATP + 5-Phospho-alpha-D-ribose 1-diphosphate (R01071, EC 2.4.2.17). Catalysed by ATP phosphoribosyltransferase: RC58_09890.
2. 1-(5-Phospho-D-ribosyl)-ATP <=> Phosphoribosyl-AMP. 1-(5-Phospho-D-ribosyl)-ATP + H2O <=> Phosphoribosyl-AMP + Diphosphate (R04035, EC 3.6.1.31). Catalysed by phosphoribosyl-ATP pyrophosphohydrolase: hisE (RC58_09885).
3. Phosphoribosyl-AMP <=> 5-(5-Phospho-D-ribosylaminoformimino)-1-(5-phosphoribosyl)-imidazole-4-carboxamide. Phosphoribosyl-AMP + H2O <=> 5-(5-Phospho-D-ribosylaminoformimino)-1-(5-phosphoribosyl)-imidazole-4-carboxamide (R04037, EC 3.5.4.19). Catalysed by phosphoribosyl-AMP cyclohydrolase: RC58_12670.
4. 5-(5-Phospho-D-ribosylaminoformimino)-1-(5-phosphoribosyl)-imidazole-4-carboxamide <=> N-(5'-Phospho-D-1'-ribulosylformimino)-5-amino-1-(5''-phospho-D-ribosyl)-4-imidazolecarboxamide (R04640, EC 5.3.1.16). Catalysed by phosphoribosyl isomerase A: RC58_12685.
5. N-(5'-Phospho-D-1'-ribulosylformimino)-5-amino-1-(5''-phospho-D-ribosyl)-4-imidazolecarboxamide <=> D-erythro-1-(Imidazol-4-yl)glycerol 3-phosphate. N-(5'-Phospho-D-1'-ribulosylformimino)-5-amino-1-(5''-phospho-D-ribosyl)-4-imidazolecarboxamide + L-Glutamine <=> D-erythro-1-(Imidazol-4-yl)glycerol 3-phosphate + 1-(5'-Phosphoribosyl)-5-amino-4-imidazolecarboxamide + L-Glutamate (R04558, EC 4.3.2.10). Catalysed by imidazole glycerol-phosphate synthase subunit HisF: RC58_12675; imidazole glycerol-phosphate synthase subunit HisH: RC58_12690.
6. D-erythro-1-(Imidazol-4-yl)glycerol 3-phosphate <=> 3-(Imidazol-4-yl)-2-oxopropyl phosphate. D-erythro-1-(Imidazol-4-yl)glycerol 3-phosphate <=> 3-(Imidazol-4-yl)-2-oxopropyl phosphate + H2O (R03457, EC 4.2.1.19). Catalysed by imidazoleglycerol-phosphate dehydratase: RC58_12695.
7. 3-(Imidazol-4-yl)-2-oxopropyl phosphate <=> L-Histidinol phosphate. L-Histidinol phosphate + 2-Oxoglutarate <=> 3-(Imidazol-4-yl)-2-oxopropyl phosphate + L-Glutamate (R03243, EC 2.6.1.9). Catalysed by histidinol-phosphate aminotransferase: RC58_12700, RC58_17985, RC58_21540.
8. L-Histidinol phosphate <=> L-Histidinol. L-Histidinol phosphate + H2O <=> L-Histidinol + Orthophosphate (R03013, EC 3.1.3.15). Catalysed by histidinol-phosphatase: RC58_02940.
9. L-Histidinol <=> L-Histidinal. L-Histidinol + NAD+ <=> L-Histidinal + NADH + H+ (R03012, EC 1.1.1.23). Catalysed by histidinol dehydrogenase: RC58_12705.
10. L-Histidinal <=> L-Histidine. L-Histidinal + H2O + NAD+ <=> L-Histidine + NADH + H+ (R01163, EC 1.1.1.23). Catalysed by histidinol dehydrogenase: RC58_12705.

Reaction sequence 3:
1. D-Glyceraldehyde 3-phosphate + Pyruvate <=> 1-Deoxy-D-xylulose 5-phosphate. Pyruvate + D-Glyceraldehyde 3-phosphate <=> 1-Deoxy-D-xylulose 5-phosphate + CO2 (R05636, EC 2.2.1.7). Catalysed by 1-deoxy-D-xylulose-5-phosphate synthase: RC58_04965.
2. 1-Deoxy-D-xylulose 5-phosphate <=> 2-C-Methyl-D-erythritol 4-phosphate. 2-C-Methyl-D-erythritol 4-phosphate + NADP+ <=> 1-Deoxy-D-xylulose 5-phosphate + NADPH + H+ (R05688, EC 1.1.1.267). Catalysed by 1-deoxy-D-xylulose-5-phosphate reductoisomerase: RC58_04250.
3. 2-C-Methyl-D-erythritol 4-phosphate <=> 4-(Cytidine 5'-diphospho)-2-C-methyl-D-erythritol. 2-C-Methyl-D-erythritol 4-phosphate + CTP <=> 4-(Cytidine 5'-diphospho)-2-C-methyl-D-erythritol + Diphosphate (R05633, EC 2.7.7.60). Catalysed by 2-C-methyl-D-erythritol 4-phosphate cytidylyltransferase: RC58_16815.
4. 4-(Cytidine 5'-diphospho)-2-C-methyl-D-erythritol <=> 2-Phospho-4-(cytidine 5'-diphospho)-2-C-methyl-D-erythritol. 4-(Cytidine 5'-diphospho)-2-C-methyl-D-erythritol + ATP <=> 2-Phospho-4-(cytidine 5'-diphospho)-2-C-methyl-D-erythritol + ADP (R05634, EC 2.7.1.148). Catalysed by 4-diphosphocytidyl-2-C-methyl-D-erythritol kinase: RC58_14305.
5. 2-Phospho-4-(cytidine 5'-diphospho)-2-C-methyl-D-erythritol <=> 2-C-Methyl-D-erythritol 2,4-cyclodiphosphate. 2-Phospho-4-(cytidine 5'-diphospho)-2-C-methyl-D-erythritol <=> 2-C-Methyl-D-erythritol 2,4-cyclodiphosphate + CMP (R05637, EC 4.6.1.12). Catalysed by 2-C-methyl-D-erythritol 2,4-cyclodiphosphate synthase: RC58_16810.
6. 2-C-Methyl-D-erythritol 2,4-cyclodiphosphate <=> 1-Hydroxy-2-methyl-2-butenyl 4-diphosphate. 2-C-Methyl-D-erythritol 2,4-cyclodiphosphate + 2 Reduced ferredoxin <=> 1-Hydroxy-2-methyl-2-butenyl 4-diphosphate + H2O + 2 Oxidized ferredoxin (R08689, EC 1.17.7.1). Catalysed by (E)-4-hydroxy-3-methylbut-2-enyl-diphosphate synthase: RC58_04260. Alternatively: 1-Hydroxy-2-methyl-2-butenyl 4-diphosphate + H2O + Oxidized flavodoxin <=> 2-C-Methyl-D-erythritol 2,4-cyclodiphosphate + Reduced flavodoxin (R10859, EC 1.17.7.3). Catalysed by (E)-4-hydroxy-3-methylbut-2-enyl-diphosphate synthase: RC58_04260.
7. 1-Hydroxy-2-methyl-2-butenyl 4-diphosphate <=> Isopentenyl diphosphate. 1-Hydroxy-2-methyl-2-butenyl 4-diphosphate + 2 Reduced ferredoxin + 2 H+ <=> Isopentenyl diphosphate + 2 Oxidized ferredoxin + H2O (R05884, EC 1.17.7.4). Catalysed by 4-hydroxy-3-methylbut-2-en-1-yl diphosphate reductase: RC58_05625.
8. Isopentenyl diphosphate <=> Dimethylallyl diphosphate (R01123, EC 5.3.3.2). Catalysed by isopentenyl-diphosphate Delta-isomerase: RC58_03515.

Reaction sequence 4:
1. L-Glutamyl-tRNA(Glu) <=> (S)-4-Amino-5-oxopentanoate. L-Glutamyl-tRNA(Glu) + NADPH + H+ <=> (S)-4-Amino-5-oxopentanoate + tRNA(Glu) + NADP+ (R04109, EC 1.2.1.70). Catalysed by glutamyl-tRNA reductase: RC58_20465.
2. (S)-4-Amino-5-oxopentanoate <=> 5-Aminolevulinate. 5-Aminolevulinate <=> (S)-4-Amino-5-oxopentanoate (R02272, EC 5.4.3.8). Catalysed by glutamate-1-semialdehyde 2,1-aminomutase: RC58_20555.
3. 5-Aminolevulinate <=> Porphobilinogen. 2 5-Aminolevulinate <=> Porphobilinogen + 2 H2O (R00036, EC 4.2.1.24). Catalysed by porphobilinogen synthase: RC58_20480.
4. Porphobilinogen <=> Hydroxymethylbilane. 4 Porphobilinogen + H2O <=> Hydroxymethylbilane + 4 Ammonia (R00084, EC 2.5.1.61). Catalysed by hydroxymethylbilane synthase: RC58_20470.
5. Hydroxymethylbilane <=> Uroporphyrinogen III. Hydroxymethylbilane <=> Uroporphyrinogen III + H2O (R03165, EC 4.2.1.75). Catalysed by uroporphyrinogen-III synthase: RC58_00300; uroporphyrinogen III methyltransferase / synthase: RC58_20475.
6. Uroporphyrinogen III <=> Precorrin 2. 2 S-Adenosyl-L-methionine + Uroporphyrinogen III <=> 2 S-Adenosyl-L-homocysteine + Precorrin 2 (R03194, EC 2.1.1.107). Catalysed by uroporphyrin-III C-methyltransferase / precorrin-2 dehydrogenase / sirohydrochlorin ferrochelatase: RC58_04370; uroporphyrinogen III methyltransferase / synthase: RC58_20475.
7. Precorrin 2 <=> Sirohydrochlorin. Precorrin 2 + NAD+ <=> Sirohydrochlorin + NADH + H+ (R03947, EC 1.3.1.76). Catalysed by uroporphyrin-III C-methyltransferase / precorrin-2 dehydrogenase / sirohydrochlorin ferrochelatase: RC58_04370.
8. Sirohydrochlorin <=> Siroheme. Siroheme + 2 H+ <=> Fe2+ + Sirohydrochlorin (R02864, EC 4.99.1.4). Catalysed by uroporphyrin-III C-methyltransferase / precorrin-2 dehydrogenase / sirohydrochlorin ferrochelatase: RC58_04370.

Reaction sequence 5:
1. Acetyl-CoA + Oxaloacetate <=> Citrate. Citrate + CoA <=> Acetyl-CoA + H2O + Oxaloacetate (R00351, EC 2.3.3.1, 2.3.3.5). Catalysed by citrate synthase: RC58_15025, RC58_15035; 2-methylcitrate synthase: RC58_17775.
2. Citrate <=> cis-Aconitate. Citrate <=> cis-Aconitate + H2O (R01325, EC 4.2.1.3). Catalysed by aconitate hydratase A / 2-methylisocitrate dehydratase: acnA (RC58_13155).
3. cis-Aconitate <=> Isocitrate. Isocitrate <=> cis-Aconitate + H2O (R01900, EC 4.2.1.3). Catalysed by aconitate hydratase A / 2-methylisocitrate dehydratase: acnA.
4. Isocitrate <=> Glyoxylate. Isocitrate <=> Succinate + Glyoxylate (R00479, EC 4.1.3.1). Catalysed by isocitrate/methylisocitrate lyase: RC58_10925, RC58_20255.
5. Acetyl-CoA + Glyoxylate <=> (S)-Malate. (S)-Malate + CoA <=> Acetyl-CoA + H2O + Glyoxylate (R00472, EC 2.3.3.9). Catalysed by malate synthase: RC58_11390.
6. (S)-Malate <=> Oxaloacetate. (S)-Malate + NAD+ <=> Oxaloacetate + NADH + H+ (R00342, EC 1.1.1.37). Catalysed by malate dehydrogenase: RC58_06335.

Reaction sequence 6:
1. L-Aspartate <=> 4-Phospho-L-aspartate. ATP + L-Aspartate <=> ADP + 4-Phospho-L-aspartate (R00480, EC 2.7.2.4). Catalysed by aspartate kinase: RC58_17685.
2. 4-Phospho-L-aspartate <=> L-Aspartate 4-semialdehyde. L-Aspartate 4-semialdehyde + Orthophosphate + NADP+ <=> 4-Phospho-L-aspartate + NADPH + H+ (R02291, EC 1.2.1.11). Catalysed by aspartate-semialdehyde dehydrogenase: RC58_17690.
3. L-Aspartate 4-semialdehyde <=> L-Homoserine. L-Homoserine + NAD+ <=> L-Aspartate 4-semialdehyde + NADH + H+ (R01773, EC 1.1.1.3). Catalysed by homoserine dehydrogenase: RC58_06705. Alternatively: L-Homoserine + NADP+ <=> L-Aspartate 4-semialdehyde + NADPH + H+ (R01775, EC 1.1.1.3). Catalysed by homoserine dehydrogenase: RC58_06705.
4. L-Homoserine <=> O-Phospho-L-homoserine. ATP + L-Homoserine <=> ADP + O-Phospho-L-homoserine (R01771, EC 2.7.1.39). Catalysed by homoserine kinase: RC58_06715.
5. O-Phospho-L-homoserine <=> L-Threonine. O-Phospho-L-homoserine + H2O <=> L-Threonine + Orthophosphate (R01466, EC 4.2.3.1). Catalysed by threonine synthase: RC58_06710.

Reaction sequence 7 (genes listed for only part of it):
1. Geranylgeranyl diphosphate <=> Prephytoene diphosphate. 2 Geranylgeranyl diphosphate <=> Diphosphate + Prephytoene diphosphate (R02065, EC 2.5.1.32). Catalysed by 15-cis-phytoene synthase: RC58_03555.
2. Prephytoene diphosphate <=> 15-cis-Phytoene. Prephytoene diphosphate <=> Diphosphate + 15-cis-Phytoene (R04218, EC 2.5.1.32). Catalysed by 15-cis-phytoene synthase: RC58_03555.
3. 15-cis-Phytoene <=> 15,9'-dicis-Phytofluene. Reaction R09653. No gene is listed for this step.
4. 15,9'-dicis-Phytofluene <=> 9,15,9'-tricis-zeta-Carotene. Reaction R09654. No gene is listed for this step.
5. 9,15,9'-tricis-zeta-Carotene <=> 9,9'-dicis-zeta-Carotene. Reaction R09655. No gene is listed for this step.
6. 9,9'-dicis-zeta-Carotene <=> 7,9,9'-tricis-Neurosporene. Reaction R09656. No gene is listed for this step.
7. 7,9,9'-tricis-Neurosporene <=> 7,9,7',9'-tetracis-Lycopene. Reaction R09658. No gene is listed for this step.
8. 7,9,7',9'-tetracis-Lycopene <=> Lycopene. Reaction R07512. No gene is listed for this step.
9. From the product of step 2: 15-cis-Phytoene <=> all-trans-Phytofluene. 15-cis-Phytoene + Acceptor <=> all-trans-Phytofluene + Reduced acceptor (R09692, EC 1.3.99.28, 1.3.99.29, 1.3.99.31). Catalysed by phytoene desaturase: RC58_03560.
10. all-trans-Phytofluene <=> all-trans-zeta-Carotene. all-trans-Phytofluene + Acceptor <=> all-trans-zeta-Carotene + Reduced acceptor (R04787, EC 1.3.99.28, 1.3.99.29, 1.3.99.31). Catalysed by phytoene desaturase: RC58_03560.
11. all-trans-zeta-Carotene <=> all-trans-Neurosporene. all-trans-zeta-Carotene + Reduced acceptor + Oxygen <=> all-trans-Neurosporene + 2 H2O + Acceptor (R04798, EC 1.3.99.26, 1.3.99.28, 1.3.99.31). Catalysed by phytoene desaturase: RC58_03560.
12. all-trans-Neurosporene <=> Lycopene. all-trans-Neurosporene + Reduced acceptor + Oxygen <=> Lycopene + Acceptor + 2 H2O (R04800, EC 1.3.99.26, 1.3.99.31). Catalysed by phytoene desaturase: RC58_03560.

Reaction sequence 8:
1. L-Valine <=> 3-Methyl-2-oxobutanoic acid. Reaction R01214 (RC58_09380), as in step 5 of reaction sequence 1.
2. 3-Methyl-2-oxobutanoic acid <=> 2-Dehydropantoate. 5,10-Methylenetetrahydrofolate + 3-Methyl-2-oxobutanoic acid + H2O <=> Tetrahydrofolate + 2-Dehydropantoate (R01226, EC 2.1.2.11). Catalysed by 3-methyl-2-oxobutanoate hydroxymethyltransferase: RC58_09275.
3. 2-Dehydropantoate <=> (R)-Pantoate. (R)-Pantoate + NADP+ <=> 2-Dehydropantoate + NADPH + H+ (R02472, EC 1.1.1.169). Catalysed by 2-dehydropantoate 2-reductase: RC58_13850, RC58_20535.
4. New starting compound: L-Aspartate <=> beta-Alanine. L-Aspartate <=> beta-Alanine + CO2 (R00489, EC 4.1.1.11, 4.1.1.15). Catalysed by aspartate 1-decarboxylase: RC58_16910; glutamate decarboxylase: RC58_21770.
5. (R)-Pantoate + beta-Alanine <=> Pantothenate. ATP + (R)-Pantoate + beta-Alanine <=> AMP + Diphosphate + Pantothenate (R02473, EC 6.3.2.1). Catalysed by pantoate--beta-alanine ligase: RC58_16915.

Reaction sequence 9:
1. 3-Methyl-2-oxobutanoic acid + Acetyl-CoA <=> alpha-Isopropylmalate. alpha-Isopropylmalate + CoA <=> Acetyl-CoA + 3-Methyl-2-oxobutanoic acid + H2O (R01213, EC 2.3.3.13). Catalysed by 2-isopropylmalate synthase: RC58_17680.
2. alpha-Isopropylmalate <=> (2R,3S)-3-Isopropylmalate. alpha-Isopropylmalate <=> 2-Isopropylmaleate + H2O (R03968, EC 4.2.1.33). Catalysed by 3-isopropylmalate/(R)-2-methylmalate dehydratase large subunit: RC58_03795, RC58_07820; 3-isopropylmalate/(R)-2-methylmalate dehydratase small subunit: RC58_03800, RC58_07815. Then: (2R,3S)-3-Isopropylmalate <=> 2-Isopropylmaleate + H2O (R04001, EC 4.2.1.33). Catalysed by 3-isopropylmalate/(R)-2-methylmalate dehydratase large subunit: RC58_03795, RC58_07820; 3-isopropylmalate/(R)-2-methylmalate dehydratase small subunit: RC58_03800, RC58_07815.
3. (2R,3S)-3-Isopropylmalate => 4-Methyl-2-oxopentanoate. (2R,3S)-3-Isopropylmalate + NAD+ <=> (2S)-2-Isopropyl-3-oxosuccinate + NADH + H+ (R04426, EC 1.1.1.85). Catalysed by 3-isopropylmalate dehydrogenase: RC58_03755. Then: 4-Methyl-2-oxopentanoate + CO2 <=> (2S)-2-Isopropyl-3-oxosuccinate (R01652). Non-enzymatic.

Reaction sequence 10:
1. D-Glucose 1-phosphate <=> dTDP-glucose. dTTP + D-Glucose 1-phosphate <=> Diphosphate + dTDP-glucose (R02328, EC 2.7.7.24). Catalysed by glucose-1-phosphate thymidylyltransferase: RC58_19575.
2. dTDP-glucose <=> dTDP-4-oxo-6-deoxy-D-glucose. dTDP-glucose <=> dTDP-4-oxo-6-deoxy-D-glucose + H2O (R06513, EC 4.2.1.46). Catalysed by dTDP-glucose 4,6-dehydratase: RC58_02610, RC58_21615.
3. dTDP-4-oxo-6-deoxy-D-glucose <=> dTDP-4-dehydro-beta-L-rhamnose (R06514, EC 5.1.3.13). Catalysed by dTDP-4-dehydrorhamnose 3,5-epimerase: RC58_21610.
4. dTDP-4-dehydro-beta-L-rhamnose <=> dTDP-L-rhamnose. dTDP-L-rhamnose + NADP+ <=> dTDP-4-dehydro-beta-L-rhamnose + NADPH + H+ (R02777, EC 1.1.1.133). Catalysed by dTDP-4-dehydrorhamnose reductase: RC58_01920.

Reaction sequence 11:
1. Dimethylallyl diphosphate + Isopentenyl diphosphate <=> Geranyl diphosphate. Dimethylallyl diphosphate + Isopentenyl diphosphate <=> Diphosphate + Geranyl diphosphate (R01658, EC 2.5.1.1). Catalysed by geranylgeranyl diphosphate synthase, type I: RC58_03565, RC58_09565; geranylgeranyl diphosphate synthase, type II: RC58_19665.
2. Geranyl diphosphate + Isopentenyl diphosphate <=> trans,trans-Farnesyl diphosphate. Geranyl diphosphate + Isopentenyl diphosphate <=> Diphosphate + trans,trans-Farnesyl diphosphate (R02003, EC 2.5.1.10). Catalysed by geranylgeranyl diphosphate synthase, type I: RC58_03565, RC58_09565; geranylgeranyl diphosphate synthase, type II: RC58_19665.
3. trans,trans-Farnesyl diphosphate + Isopentenyl diphosphate <=> Geranylgeranyl diphosphate. trans,trans-Farnesyl diphosphate + Isopentenyl diphosphate <=> Diphosphate + Geranylgeranyl diphosphate (R02061, EC 2.5.1.29). Catalysed by geranylgeranyl diphosphate synthase, type I: RC58_03565, RC58_09565; geranylgeranyl diphosphate synthase, type II: RC58_19665.

Reaction sequence 12:
1. L-Glutamate + L-Cysteine => gamma-L-Glutamyl-L-cysteine. ATP + L-Glutamate + L-Cysteine <=> ADP + Orthophosphate + gamma-L-Glutamyl-L-cysteine (R00894, EC 6.3.2.2). Catalysed by glutamate---cysteine ligase: RC58_17715.
2. New starting compound: L-Histidine => Hercynine. L-Histidine + 3 S-Adenosyl-L-methionine + H+ <=> Hercynine + 3 S-Adenosyl-L-homocysteine (R01169, EC 2.1.1.44). Catalysed by L-histidine Nalpha-methyltransferase: RC58_17730.
3. gamma-L-Glutamyl-L-cysteine + Hercynine => gamma-L-Glutamyl-S-(hercyn-2-yl)-L-cysteine S-oxide. Hercynine + gamma-L-Glutamyl-L-cysteine + Oxygen <=> gamma-L-Glutamyl-S-(hercyn-2-yl)-L-cysteine S-oxide + H2O (R11013, EC 1.14.99.50). Catalysed by gamma-glutamyl hercynylcysteine S-oxide synthase: RC58_17720.
4. gamma-L-Glutamyl-S-(hercyn-2-yl)-L-cysteine S-oxide => S-(Hercyn-2-yl)-L-cysteine S-oxide. gamma-L-Glutamyl-S-(hercyn-2-yl)-L-cysteine S-oxide + H2O <=> S-(Hercyn-2-yl)-L-cysteine S-oxide + L-Glutamate (R11021, EC 3.5.1.118). Catalysed by gamma-glutamyl hercynylcysteine S-oxide hydrolase: RC58_17725.
5. S-(Hercyn-2-yl)-L-cysteine S-oxide => Ergothioneine. S-(Hercyn-2-yl)-L-cysteine S-oxide + Reduced acceptor <=> Ergothioneine + Pyruvate + Ammonia + Acceptor (R11023, EC 4.4.1.36). Catalysed by hercynylcysteine S-oxide lyase: RC58_17735.

Reaction sequence 13:
1. L-Serine <=> O-Acetyl-L-serine. L-Serine + Acetyl-CoA <=> O-Acetyl-L-serine + CoA (R00586, EC 2.3.1.30). Catalysed by serine O-acetyltransferase: RC58_08490.
2. O-Acetyl-L-serine + Hydrogen sulfide <=> L-Cysteine. O-Acetyl-L-serine + Hydrogen sulfide <=> L-Cysteine + Acetate (R00897, EC 2.5.1.47). Catalysed by cysteine synthase: RC58_08495, RC58_17270.

Reaction sequence 14 (genes listed for only part of it):
1. L-Glutamate <=> L-Glutamyl-tRNA(Glu). tRNA(Glu) + L-Glutamate + ATP <=> L-Glutamyl-tRNA(Glu) + Diphosphate + AMP (R05578, EC 6.1.1.17). Catalysed by glutamyl-tRNA synthetase: RC58_03770.
2. L-Glutamyl-tRNA(Glu) <=> (S)-4-Amino-5-oxopentanoate. Reaction R04109 (RC58_20465), as in step 1 of reaction sequence 4.
3. (S)-4-Amino-5-oxopentanoate <=> 5-Aminolevulinate. Reaction R02272 (RC58_20555), as in step 2 of reaction sequence 4.
4. 5-Aminolevulinate <=> Porphobilinogen. Reaction R00036 (RC58_20480), as in step 3 of reaction sequence 4.
5. Porphobilinogen <=> Hydroxymethylbilane. Reaction R00084 (RC58_20470), as in step 4 of reaction sequence 4.
6. Hydroxymethylbilane <=> Uroporphyrinogen III. Reaction R03165 (RC58_00300, RC58_20475), as in step 5 of reaction sequence 4.
7. Uroporphyrinogen III <=> Coproporphyrinogen III. Uroporphyrinogen III <=> Coproporphyrinogen III + 4 CO2 (R03197, EC 4.1.1.37). Catalysed by uroporphyrinogen decarboxylase: RC58_04985.
8. Coproporphyrinogen III <=> Protoporphyrinogen IX. Reaction R03220 or R06895. No gene is listed for this step.
9. Protoporphyrinogen IX <=> Protoporphyrin. Protoporphyrinogen IX + 3 Oxygen <=> Protoporphyrin + 3 Hydrogen peroxide (R03222, EC 1.3.3.4). Catalysed by protoporphyrinogen/coproporphyrinogen III oxidase: RC58_04990.
10. Protoporphyrin <=> Heme. Protoporphyrin + Fe2+ <=> Heme + 2 H+ (R00310, EC 4.98.1.1). Catalysed by protoporphyrin/coproporphyrin ferrochelatase: RC58_13105.

Reaction sequence 15 (genes listed for only part of it):
1. GTP <=> 2,5-Diamino-6-(5-phospho-D-ribosylamino)pyrimidin-4(3H)-one. GTP + 4 H2O <=> Formate + 2,5-Diamino-6-(5-phospho-D-ribosylamino)pyrimidin-4(3H)-one + 2 Orthophosphate (R00425, EC 3.5.4.25). Catalysed by 3,4-dihydroxy 2-butanone 4-phosphate synthase / GTP cyclohydrolase II: RC58_13460.
2. 2,5-Diamino-6-(5-phospho-D-ribosylamino)pyrimidin-4(3H)-one <=> 5-Amino-6-(5'-phosphoribosylamino)uracil. 2,5-Diamino-6-(5-phospho-D-ribosylamino)pyrimidin-4(3H)-one + H2O <=> 5-Amino-6-(5'-phosphoribosylamino)uracil + Ammonia (R03459, EC 3.5.4.26). Catalysed by diaminohydroxyphosphoribosylaminopyrimidine deaminase / 5-amino-6-(5-phosphoribosylamino)uracil reductase: RC58_13480.
3. 5-Amino-6-(5'-phosphoribosylamino)uracil <=> 5-Amino-6-(5'-phospho-D-ribitylamino)uracil. 5-Amino-6-(5'-phospho-D-ribitylamino)uracil + NADP+ <=> 5-Amino-6-(5'-phosphoribosylamino)uracil + NADPH + H+ (R03458, EC 1.1.1.193). Catalysed by diaminohydroxyphosphoribosylaminopyrimidine deaminase / 5-amino-6-(5-phosphoribosylamino)uracil reductase: RC58_13480.
4. 5-Amino-6-(5'-phospho-D-ribitylamino)uracil <=> 5-Amino-6-(1-D-ribitylamino)uracil. Reaction R07280. No gene is listed for this step.
5. New starting compound: D-Ribulose 5-phosphate <=> L-3,4-Dihydroxybutan-2-one 4-phosphate. D-Ribulose 5-phosphate <=> L-3,4-Dihydroxybutan-2-one 4-phosphate + Formate (R07281, EC 4.1.99.12). Catalysed by 3,4-dihydroxy 2-butanone 4-phosphate synthase / GTP cyclohydrolase II: RC58_13460.
6. 5-Amino-6-(1-D-ribitylamino)uracil + L-3,4-Dihydroxybutan-2-one 4-phosphate <=> 6,7-Dimethyl-8-(D-ribityl)lumazine. 5-Amino-6-(1-D-ribitylamino)uracil + L-3,4-Dihydroxybutan-2-one 4-phosphate <=> 6,7-Dimethyl-8-(D-ribityl)lumazine + 2 H2O + Orthophosphate (R04457, EC 2.5.1.78). Catalysed by 6,7-dimethyl-8-ribityllumazine synthase: RC58_13455.
7. 6,7-Dimethyl-8-(D-ribityl)lumazine <=> Riboflavin. 2 6,7-Dimethyl-8-(D-ribityl)lumazine <=> Riboflavin + 5-Amino-6-(1-D-ribitylamino)uracil (R00066, EC 2.5.1.9). Catalysed by riboflavin synthase: RC58_13465.
8. Riboflavin <=> FMN. ATP + Riboflavin <=> ADP + FMN (R00549, EC 2.7.1.26). Catalysed by riboflavin kinase / FMN adenylyltransferase: RC58_04490.
9. FMN <=> FAD. ATP + FMN <=> Diphosphate + FAD (R00161, EC 2.7.7.2). Catalysed by riboflavin kinase / FMN adenylyltransferase: RC58_04490.

Reaction sequence 16 (genes listed for only part of it):
1. L-Aspartate <=> 4-Phospho-L-aspartate. Reaction R00480 (RC58_17685), as in step 1 of reaction sequence 6.
2. 4-Phospho-L-aspartate <=> L-Aspartate 4-semialdehyde. Reaction R02291 (RC58_17690), as in step 2 of reaction sequence 6.
3. L-Aspartate 4-semialdehyde <=> (2S,4S)-4-Hydroxy-2,3,4,5-tetrahydrodipicolinate. L-Aspartate 4-semialdehyde + Pyruvate <=> (2S,4S)-4-Hydroxy-2,3,4,5-tetrahydrodipicolinate + H2O (R10147, EC 4.3.3.7). Catalysed by 4-hydroxy-tetrahydrodipicolinate synthase: RC58_04640, RC58_07095, RC58_13865.
4. (2S,4S)-4-Hydroxy-2,3,4,5-tetrahydrodipicolinate <=> 2,3,4,5-Tetrahydrodipicolinate. 2,3,4,5-Tetrahydrodipicolinate + NAD+ + H2O <=> (2S,4S)-4-Hydroxy-2,3,4,5-tetrahydrodipicolinate + NADH + H+ (R04198, EC 1.17.1.8). Catalysed by 4-hydroxy-tetrahydrodipicolinate reductase: RC58_04550, RC58_04565. Alternatively: 2,3,4,5-Tetrahydrodipicolinate + NADP+ + H2O <=> (2S,4S)-4-Hydroxy-2,3,4,5-tetrahydrodipicolinate + NADPH + H+ (R04199, EC 1.17.1.8). Catalysed by 4-hydroxy-tetrahydrodipicolinate reductase: RC58_04550, RC58_04565.
5. 2,3,4,5-Tetrahydrodipicolinate <=> LL-2,6-Diaminoheptanedioate. Reaction R07613. No gene is listed for this step.
6. LL-2,6-Diaminoheptanedioate <=> meso-2,6-Diaminoheptanedioate (R02735, EC 5.1.1.7). Catalysed by diaminopimelate epimerase: RC58_04770.
7. meso-2,6-Diaminoheptanedioate <=> L-Lysine. meso-2,6-Diaminoheptanedioate <=> L-Lysine + CO2 (R00451, EC 4.1.1.20). Catalysed by diaminopimelate decarboxylase: RC58_06700, RC58_14250.

Reaction sequence 17 (genes listed for only part of it):
1. Chorismate <=> Isochorismate (R01717, EC 5.4.4.2). Catalysed by isochorismate synthase: RC58_02255.
2. Isochorismate <=> 2-Succinyl-5-enolpyruvyl-6-hydroxy-3-cyclohexene-1-carboxylate. Isochorismate + 2-Oxoglutarate <=> 2-Succinyl-5-enolpyruvyl-6-hydroxy-3-cyclohexene-1-carboxylate + CO2 (R08165, EC 2.2.1.9). Catalysed by 2-succinyl-5-enolpyruvyl-6-hydroxy-3-cyclohexene-1-carboxylate synthase: RC58_20710.
3. 2-Succinyl-5-enolpyruvyl-6-hydroxy-3-cyclohexene-1-carboxylate <=> (1R,6R)-6-Hydroxy-2-succinylcyclohexa-2,4-diene-1-carboxylate. Reaction R08166. No gene is listed for this step.
4. (1R,6R)-6-Hydroxy-2-succinylcyclohexa-2,4-diene-1-carboxylate <=> 2-Succinylbenzoate. 2-Succinylbenzoate + H2O <=> (1R,6R)-6-Hydroxy-2-succinylcyclohexa-2,4-diene-1-carboxylate (R04031, EC 4.2.1.113). Catalysed by o-succinylbenzoate synthase: RC58_20700.
5. 2-Succinylbenzoate <=> 2-Succinylbenzoyl-CoA. Reaction R04030. No gene is listed for this step.
6. 2-Succinylbenzoyl-CoA <=> 1,4-Dihydroxy-2-naphthoyl-CoA. 2-Succinylbenzoyl-CoA <=> 1,4-Dihydroxy-2-naphthoyl-CoA + H2O (R07263, EC 4.1.3.36). Catalysed by naphthoate synthase: RC58_20670.
7. 1,4-Dihydroxy-2-naphthoyl-CoA <=> 1,4-Dihydroxy-2-naphthoate. 1,4-Dihydroxy-2-naphthoyl-CoA + H2O <=> 1,4-Dihydroxy-2-naphthoate + CoA (R07262, EC 3.1.2.28). Catalysed by 1,4-dihydroxy-2-naphthoyl-CoA hydrolase: RC58_11335.
8. 1,4-Dihydroxy-2-naphthoate + all-trans-Polyprenyl diphosphate <=> Demethylmenaquinol. all-trans-Polyprenyl diphosphate + 1,4-Dihydroxy-2-naphthoate <=> Demethylmenaquinol + Diphosphate + CO2 (R10757, EC 2.5.1.74). Catalysed by 1,4-dihydroxy-2-naphthoate polyprenyltransferase: RC58_20600.
9. Demethylmenaquinol <=> Menaquinol. Demethylmenaquinol + S-Adenosyl-L-methionine <=> Menaquinol + S-Adenosyl-L-homocysteine (R09736, EC 2.1.1.163). Catalysed by demethylmenaquinone methyltransferase / 2-methoxy-6-polyprenyl-1,4-benzoquinol methylase: RC58_20725.

Reaction sequence 18 (genes listed for only part of it):
1. Phosphoenolpyruvate + D-Erythrose 4-phosphate <=> 2-Dehydro-3-deoxy-D-arabino-heptonate 7-phosphate. Phosphoenolpyruvate + D-Erythrose 4-phosphate + H2O <=> 2-Dehydro-3-deoxy-D-arabino-heptonate 7-phosphate + Orthophosphate (R01826, EC 2.5.1.54). Catalysed by 3-deoxy-7-phosphoheptulonate synthase: RC58_09540.
2. 2-Dehydro-3-deoxy-D-arabino-heptonate 7-phosphate <=> 3-Dehydroquinate. 2-Dehydro-3-deoxy-D-arabino-heptonate 7-phosphate <=> 3-Dehydroquinate + Orthophosphate (R03083, EC 4.2.3.4). Catalysed by 3-dehydroquinate synthase: RC58_13695.
3. 3-Dehydroquinate <=> 3-Dehydroshikimate. 3-Dehydroquinate <=> 3-Dehydroshikimate + H2O (R03084, EC 4.2.1.10). Catalysed by 3-dehydroquinate dehydratase II: RC58_13690.
4. 3-Dehydroshikimate <=> Shikimate. Reaction R02413. No gene is listed for this step.
5. Shikimate <=> Shikimate 3-phosphate. ATP + Shikimate <=> ADP + Shikimate 3-phosphate (R02412, EC 2.7.1.71). Catalysed by shikimate kinase: RC58_13700.
6. Shikimate 3-phosphate <=> 5-O-(1-Carboxyvinyl)-3-phosphoshikimate. Phosphoenolpyruvate + Shikimate 3-phosphate <=> Orthophosphate + 5-O-(1-Carboxyvinyl)-3-phosphoshikimate (R03460, EC 2.5.1.19). Catalysed by 3-phosphoshikimate 1-carboxyvinyltransferase: RC58_02160.
7. 5-O-(1-Carboxyvinyl)-3-phosphoshikimate <=> Chorismate. 5-O-(1-Carboxyvinyl)-3-phosphoshikimate <=> Chorismate + Orthophosphate (R01714, EC 4.2.3.5). Catalysed by chorismate synthase: RC58_13705.

Reaction sequence 19 (genes listed for only part of it):
1. Chorismate <=> Anthranilate. Chorismate + Ammonia <=> Anthranilate + Pyruvate + H2O (R00985, EC 4.1.3.27). Catalysed by anthranilate synthase component I: RC58_12655. Alternatively: Chorismate + L-Glutamine <=> Anthranilate + Pyruvate + L-Glutamate (R00986, EC 4.1.3.27). Catalysed by anthranilate synthase component I: RC58_12655.
2. Anthranilate <=> N-(5-Phospho-D-ribosyl)anthranilate. Reaction R01073. No gene is listed for this step.
3. N-(5-Phospho-D-ribosyl)anthranilate <=> 1-(2-Carboxyphenylamino)-1-deoxy-D-ribulose 5-phosphate (R03509, EC 5.3.1.24). Catalysed by phosphoribosyl isomerase A: RC58_12685.
4. 1-(2-Carboxyphenylamino)-1-deoxy-D-ribulose 5-phosphate <=> Indoleglycerol phosphate. 1-(2-Carboxyphenylamino)-1-deoxy-D-ribulose 5-phosphate <=> Indoleglycerol phosphate + CO2 + H2O (R03508, EC 4.1.1.48). Catalysed by indole-3-glycerol phosphate synthase: RC58_12645.
5. Indoleglycerol phosphate <=> L-Tryptophan. L-Serine + Indoleglycerol phosphate <=> L-Tryptophan + D-Glyceraldehyde 3-phosphate + H2O (R02722, EC 4.2.1.20). Catalysed by tryptophan synthase alpha chain: RC58_12635; tryptophan synthase beta chain: RC58_12640.

This pathway is Biosynthesis of secondary metabolites - Mycobacterium avium subsp. paratuberculosis E1.
KEGG pathway mavi01110
Class: Pathway map
